P3_E10 (Mvgnu/glyclact): Heavy Metal Tolerance
Organism: an organism or community that the file does not name
4 reactions and 1 gene.
The model file names no subsystems; reactions are grouped by the subsystem or pathway that their identifiers have in BiGG, VMH, KEGG or MetaCyc, so a group may be only a fragment of its pathway.

1. Cadmium  Cd2  transport out via proton antiport  cytosolexternal
   Cadmium [cytosol] + H+ [periplasm] -> Cadmium [extracellular space] + H+ [cytosol]
   Genes: CIOKGNMK_03415

2. Cadmium  Cd2  transport out via proton antiport  periplasmexternal
   Cadmium [periplasm] + H+ [periplasm] -> Cadmium [extracellular space] + H+ [cytosol]
   Genes: CIOKGNMK_03415

3. Zinc  Zn2  transport out via proton antiport  cytosolexternal
   H+ [periplasm] + Zinc [cytosol] -> H+ [cytosol] + Zinc [extracellular space]
   Genes: CIOKGNMK_03415

4. Zinc  Zn2  transport out via proton antiport  periplasmexternal
   H+ [periplasm] + Zinc [periplasm] -> H+ [cytosol] + Zinc [extracellular space]
   Genes: CIOKGNMK_03415